Transport reactions in Homo sapiens (part 5 of 22)
Subsystem of Generic genome-scale metabolic model of Homo sapiens (QuantitativeBiology/ai-hackathon-humangem), a genome-scale metabolic model of Homo sapiens. It holds 4018 reactions and 538 genes.

- isoleucine [cytosol] + leucine [extracellular] + Na+ [extracellular] → isoleucine [extracellular] + leucine [cytosol] + Na+ [cytosol]. transport of isoleucine and leucine (cytosol to extracellular), encoded by SLC7A6. PMID 14770309, 14770310.
- homoserine [cytosol] + isoleucine [extracellular] + Na+ [extracellular] → homoserine [extracellular] + isoleucine [cytosol] + Na+ [cytosol]. transport of homoserine and isoleucine (cytosol to extracellular), no gene assigned. PMID 14770309, 14770310.
- isoleucine [cytosol] + Na+ [extracellular] + proline [extracellular] → isoleucine [extracellular] + Na+ [cytosol] + proline [cytosol]. transport of isoleucine and proline (cytosol to extracellular), no gene assigned. PMID 14770309, 14770310.
- isoleucine [extracellular] + lysine [cytosol] + Na+ [extracellular] → isoleucine [cytosol] + lysine [extracellular] + Na+ [cytosol]. transport of isoleucine and lysine (cytosol to extracellular), encoded by SLC7A6. PMID 14770309, 14770310.
- isoleucine [cytosol] + Na+ [extracellular] + valine [extracellular] → isoleucine [extracellular] + Na+ [cytosol] + valine [cytosol]. transport of isoleucine and valine (cytosol to extracellular), encoded by SLC7A6. PMID 14770309, 14770310.
- isoleucine [extracellular] + Na+ [extracellular] + ornithine [cytosol] → isoleucine [cytosol] + Na+ [cytosol] + ornithine [extracellular]. transport of isoleucine and ornithine (cytosol to extracellular), encoded by SLC7A6. PMID 14770309, 14770310.
- isoleucine [cytosol] + Na+ [extracellular] + threonine [extracellular] → isoleucine [extracellular] + Na+ [cytosol] + threonine [cytosol]. transport of isoleucine and threonine (cytosol to extracellular), encoded by SLC7A6. PMID 14770309, 14770310.
- citrulline [cytosol] + isoleucine [extracellular] + Na+ [extracellular] → citrulline [extracellular] + isoleucine [cytosol] + Na+ [cytosol]. transport of citrulline and isoleucine (cytosol to extracellular), encoded by SLC7A6. PMID 14770309, 14770310.
- citrulline [extracellular] + valine [cytosol] → citrulline [cytosol] + valine [extracellular]. transport of citrulline and valine (cytosol to extracellular), encoded by SLC7A9 and SLC7A6 and SLC3A1. PMID 14770309, 14770310.
- citrulline [cytosol] + H+ [cytosol] + lysine [mitochondria] → citrulline [mitochondria] + H+ [mitochondria] + lysine [cytosol]. transport of citrulline and lysine (cytosol to mitochondria), encoded by SLC25A2. PMID 14598172.
- citrulline [mitochondria] + H+ [inner mitochondria] + histidine [cytosol] → citrulline [cytosol] + H+ [mitochondria] + histidine [mitochondria]. transport of citrulline and histidine (cytosol to mitochondria), encoded by SLC25A2. PMID 14598172.
- citrulline [cytosol] + H+ [inner mitochondria] + histidine [mitochondria] → citrulline [mitochondria] + H+ [mitochondria] + histidine [cytosol]. transport of citrulline and histidine (cytosol to mitochondria), encoded by SLC25A2. PMID 14598172.
- citrulline [mitochondria] + H+ [inner mitochondria] + ornithine [cytosol] → citrulline [cytosol] + H+ [mitochondria] + ornithine [mitochondria]. transport of citrulline and ornithine (cytosol to mitochondria), encoded by SLC25A15 or SLC25A2. PMID 14598172.
- citrulline [cytosol] + H+ [cytosol] + ornithine [mitochondria] → citrulline [mitochondria] + H+ [mitochondria] + ornithine [cytosol]. transport of citrulline and ornithine (cytosol to mitochondria), encoded by SLC25A15 or SLC25A2. PMID 14598172.
- citrulline [mitochondria] + H+ [inner mitochondria] → citrulline [cytosol] + H+ [mitochondria]. transport of citrulline (cytosol to mitochondria), encoded by SLC25A15 or SLC25A2. PMID 14598172, 8132483.
- citrulline [cytosol] ⇌ citrulline [Golgi apparatus]. transport of citrulline (cytosol to Golgi apparatus), no gene assigned.
- glutamine [extracellular] + Na+ [extracellular] + ornithine [cytosol] → glutamine [cytosol] + Na+ [cytosol] + ornithine [extracellular]. transport of glutamine and ornithine (cytosol to extracellular), encoded by SLC7A6. PMID 14770309, 14770310.
- ornithine [extracellular] → ornithine [cytosol]. transport of ornithine (cytosol to extracellular), encoded by SLC7A2 or SLC38A4 or SLC7A1 or SLC7A3. PMID 14770310, 11004451, 15465786, 16082501, 17466261, 7718542, 10049700, 10072483, 10391915, 10574970, 11311135, 11389679, 11557028, 11564694, 11742812, 11827462, 12117417, 12824232, 14574404, 7690540, 9751058, 9759917, 12883891, 16288981, 1904693, 4424190, 6432599, 9868191.
- Na+ [extracellular] + ornithine [cytosol] + serine [extracellular] → Na+ [cytosol] + ornithine [extracellular] + serine [cytosol]. transport of ornithine and serine (cytosol to extracellular), encoded by SLC7A6. PMID 14770309, 14770310.
- ornithine [extracellular] + serine [cytosol] → ornithine [cytosol] + serine [extracellular]. transport of ornithine and serine (cytosol to extracellular), encoded by SLC7A9 and SLC7A6 and SLC3A1. PMID 14770309, 14770310.
- methionine [extracellular] + Na+ [extracellular] + ornithine [cytosol] → methionine [cytosol] + Na+ [cytosol] + ornithine [extracellular]. transport of methionine and ornithine (cytosol to extracellular), encoded by SLC7A6. PMID 14770309, 14770310.
- methionine [cytosol] → methionine [mitochondria]. transport of methionine (cytosol to mitochondria), no gene assigned. PMID 911815, 12930836, 16288981.
- methionine [cytosol] + Na+ [extracellular] + serine [extracellular] → methionine [extracellular] + Na+ [cytosol] + serine [cytosol]. transport of methionine and serine (cytosol to extracellular), encoded by SLC7A5. PMID 14770309, 14770310.
- methionine [extracellular] + Na+ [extracellular] + serine [cytosol] → methionine [cytosol] + Na+ [cytosol] + serine [extracellular]. transport of methionine and serine (cytosol to extracellular), encoded by SLC7A6 or SLC7A5. PMID 14770309, 14770310.
- methionine [cytosol] + Na+ [extracellular] + tryptophan [extracellular] → methionine [extracellular] + Na+ [cytosol] + tryptophan [cytosol]. transport of methionine and tryptophan (cytosol to extracellular), encoded by SLC7A5. PMID 14770309, 14770310.
- methionine [extracellular] + Na+ [extracellular] + tryptophan [cytosol] → methionine [cytosol] + Na+ [cytosol] + tryptophan [extracellular]. transport of methionine and tryptophan (cytosol to extracellular), encoded by SLC7A5. PMID 14770309, 14770310.
- methionine [cytosol] + Na+ [extracellular] + phenylalanine [extracellular] → methionine [extracellular] + Na+ [cytosol] + phenylalanine [cytosol]. transport of methionine and phenylalanine (cytosol to extracellular), no gene assigned. PMID 14770309, 14770310.
- methionine [extracellular] + Na+ [extracellular] + phenylalanine [cytosol] → methionine [cytosol] + Na+ [cytosol] + phenylalanine [extracellular]. transport of methionine and phenylalanine (cytosol to extracellular), encoded by SLC7A5. PMID 14770309, 14770310.
- methionine [cytosol] + Na+ [extracellular] + tyrosine [extracellular] → methionine [extracellular] + Na+ [cytosol] + tyrosine [cytosol]. transport of methionine and tyrosine (cytosol to extracellular), no gene assigned. PMID 14770309, 14770310.
- methionine [extracellular] + Na+ [extracellular] + tyrosine [cytosol] → methionine [cytosol] + Na+ [cytosol] + tyrosine [extracellular]. transport of methionine and tyrosine (cytosol to extracellular), encoded by SLC7A5. PMID 14770309, 14770310.
- leucine [extracellular] + methionine [cytosol] + Na+ [extracellular] → leucine [cytosol] + methionine [extracellular] + Na+ [cytosol]. transport of leucine and methionine (cytosol to extracellular), encoded by SLC7A6. PMID 14770309, 14770310.
- leucine [cytosol] + Na+ [extracellular] + serine [extracellular] → leucine [extracellular] + Na+ [cytosol] + serine [cytosol]. transport of leucine and serine (cytosol to extracellular), encoded by SLC7A5. PMID 14770309, 14770310.
- leucine [extracellular] + Na+ [extracellular] + serine [cytosol] → leucine [cytosol] + Na+ [cytosol] + serine [extracellular]. transport of leucine and serine (cytosol to extracellular), no gene assigned. PMID 14770309, 14770310.
- leucine [cytosol] + methionine [extracellular] + Na+ [extracellular] → leucine [extracellular] + methionine [cytosol] + Na+ [cytosol]. transport of leucine and methionine (cytosol to extracellular), encoded by SLC7A5. PMID 14770309, 14770310.
- leucine [extracellular] + Na+ [extracellular] + tryptophan [cytosol] → leucine [cytosol] + Na+ [cytosol] + tryptophan [extracellular]. transport of leucine and tryptophan (cytosol to extracellular), encoded by SLC7A6. PMID 14770309, 14770310.
- leucine [cytosol] + Na+ [extracellular] + tryptophan [extracellular] → leucine [extracellular] + Na+ [cytosol] + tryptophan [cytosol]. transport of leucine and tryptophan (cytosol to extracellular), encoded by SLC7A6 or SLC7A5. PMID 14770309, 14770310.
- leucine [extracellular] + Na+ [extracellular] + phenylalanine [cytosol] → leucine [cytosol] + Na+ [cytosol] + phenylalanine [extracellular]. transport of leucine and phenylalanine (cytosol to extracellular), encoded by SLC7A6. PMID 14770309, 14770310.
- leucine [cytosol] + Na+ [extracellular] + phenylalanine [extracellular] → leucine [extracellular] + Na+ [cytosol] + phenylalanine [cytosol]. transport of leucine and phenylalanine (cytosol to extracellular), encoded by SLC7A6. PMID 14770309, 14770310.
- leucine [extracellular] + Na+ [extracellular] + tyrosine [cytosol] → leucine [cytosol] + Na+ [cytosol] + tyrosine [extracellular]. transport of leucine and tyrosine (cytosol to extracellular), no gene assigned. PMID 14770309, 14770310.
- leucine [cytosol] + Na+ [extracellular] + tyrosine [extracellular] → leucine [extracellular] + Na+ [cytosol] + tyrosine [cytosol]. transport of leucine and tyrosine (cytosol to extracellular), no gene assigned. PMID 14770309, 14770310.
- leucine [extracellular] + Na+ [extracellular] + proline [cytosol] → leucine [cytosol] + Na+ [cytosol] + proline [extracellular]. transport of leucine and proline (cytosol to extracellular), no gene assigned. PMID 14770309, 14770310.
- leucine [cytosol] + Na+ [extracellular] + valine [extracellular] → leucine [extracellular] + Na+ [cytosol] + valine [cytosol]. transport of leucine and valine (cytosol to extracellular), encoded by SLC7A6. PMID 14770309, 14770310.
- leucine [extracellular] + Na+ [extracellular] + valine [cytosol] → leucine [cytosol] + Na+ [cytosol] + valine [extracellular]. transport of leucine and valine (cytosol to extracellular), no gene assigned. PMID 14770309, 14770310.
- leucine [cytosol] + Na+ [extracellular] + threonine [extracellular] → leucine [extracellular] + Na+ [cytosol] + threonine [cytosol]. transport of leucine and threonine (cytosol to extracellular), encoded by SLC7A6. PMID 14770309, 14770310.
- leucine [extracellular] + Na+ [extracellular] + threonine [cytosol] → leucine [cytosol] + Na+ [cytosol] + threonine [extracellular]. transport of leucine and threonine (cytosol to extracellular), no gene assigned. PMID 14770309, 14770310.
- leucine [cytosol] + lysine [extracellular] → leucine [extracellular] + lysine [cytosol]. transport of leucine and lysine (cytosol to extracellular), encoded by SLC7A9 and SLC7A6 and SLC3A1. PMID 14770309, 14770310.
- homoserine [cytosol] + leucine [extracellular] + Na+ [extracellular] → homoserine [extracellular] + leucine [cytosol] + Na+ [cytosol]. transport of homoserine and leucine (cytosol to extracellular), no gene assigned. PMID 14770309, 14770310.
- leucine [cytosol] + ornithine [extracellular] → leucine [extracellular] + ornithine [cytosol]. transport of leucine and ornithine (cytosol to extracellular), encoded by SLC7A9 and SLC7A6 and SLC3A1. PMID 14770309, 14770310.
- leucine [extracellular] + lysine [cytosol] + Na+ [extracellular] → leucine [cytosol] + lysine [extracellular] + Na+ [cytosol]. transport of leucine and lysine (cytosol to extracellular), encoded by SLC7A6. PMID 14770309, 14770310.
- L-dopa [extracellular] + leucine [cytosol] → L-dopa [cytosol] + leucine [extracellular]. solute carrier (L-dopa), encoded by SLC7A5 and SLC3A2. PMID 19035290, 12634921, 12063083, 11546643, 16027961, 11901210. Hans Gerhard Vogel, Franz J. Hock, Jochen Maas, Dieter Mayer (2006), Drug discovery and evaluation: Safety and pharmacokinetic assays, Springer publication, Chapter II D, page 456, table 3
- L-dopa [cytosol] ⇌ L-dopa [extracellular]. transport of L-dopa (cytosol to extracellular), encoded by SLC16A10.
- leucine [extracellular] + Na+ [extracellular] + ornithine [cytosol] → leucine [cytosol] + Na+ [cytosol] + ornithine [extracellular]. transport of leucine and ornithine (cytosol to extracellular), encoded by SLC7A6. PMID 14770309, 14770310.
- cystine [extracellular] + leucine [cytosol] → cystine [cytosol] + leucine [extracellular]. Transport of L-Cystine (L-Leucine antiport) by B0, +At Transporter, encoded by SLC7A9 and SLC3A1. PMID 10958334, 19184091, 18195088, 11546643.
- kynurenine [extracellular] + leucine [cytosol] ⇌ kynurenine [cytosol] + leucine [extracellular]. Transport of L-Kynurenine (EC 5.1.3.1), encoded by SLC43A1.
- kynurenine [extracellular] ⇌ kynurenine [cytosol]. Transport of L-Kynurenine, no gene assigned.
- kynurenine [extracellular] + phenylalanine [cytosol] ⇌ kynurenine [cytosol] + phenylalanine [extracellular]. Transport of L-Kynurenine, encoded by SLC7A8.
- phenylalanine [cytosol] ⇌ phenylalanine [extracellular]. transport of phenylalanine (cytosol to extracellular), encoded by (SLC7A8 and SLC3A2) or SLC7A5 or SLC16A10 or SLC43A1 or SLC7A7 or SLC43A2. PMID 12930836, 16288981, 911815, 10049700, 10574970, 11389679, 11557028, 11564694, 12824232, 14574404.
- Na+ [extracellular] + phenylalanine [extracellular] → Na+ [cytosol] + phenylalanine [cytosol]. transport of phenylalanine (cytosol to extracellular), encoded by SLC38A2 or SLC38A4 or SLC6A19.
- H+ [inner mitochondria] + phenylalanine [cytosol] → H+ [mitochondria] + phenylalanine [mitochondria]. transport of phenylalanine (cytosol to mitochondria), no gene assigned.
- H+ [inner mitochondria] + phenylalanine [mitochondria] → H+ [mitochondria] + phenylalanine [cytosol]. transport of phenylalanine (cytosol to mitochondria), no gene assigned.
- phenylalanine [cytosol] + serine [extracellular] ⇌ phenylalanine [extracellular] + serine [cytosol]. transport of phenylalanine and serine (cytosol to extracellular), encoded by SLC7A5. PMID 14770309, 14770310.
- phenylalanine [cytosol] + tryptophan [extracellular] ⇌ phenylalanine [extracellular] + tryptophan [cytosol]. transport of phenylalanine and tryptophan (cytosol to extracellular), encoded by SLC7A5. PMID 14770309, 14770310.
- phenylalanine [cytosol] + tyrosine [extracellular] ⇌ phenylalanine [extracellular] + tyrosine [cytosol]. transport of phenylalanine and tyrosine (cytosol to extracellular), encoded by SLC7A5. PMID 14770309, 14770310.
- phenylalanine [cytosol] + proline [extracellular] ⇌ phenylalanine [extracellular] + proline [cytosol]. transport of phenylalanine and proline (cytosol to extracellular), encoded by SLC7A5. PMID 14770309, 14770310.
- phenylalanine [cytosol] + valine [extracellular] ⇌ phenylalanine [extracellular] + valine [cytosol]. transport of phenylalanine and valine (cytosol to extracellular), encoded by SLC7A5. PMID 14770309, 14770310.
- phenylalanine [cytosol] + threonine [extracellular] ⇌ phenylalanine [extracellular] + threonine [cytosol]. transport of phenylalanine and threonine (cytosol to extracellular), encoded by SLC7A5. PMID 14770309, 14770310.
- Na+ [extracellular] + phenylalanine [extracellular] + serine [cytosol] → Na+ [cytosol] + phenylalanine [cytosol] + serine [extracellular]. transport of phenylalanine and serine (cytosol to extracellular), no gene assigned. PMID 14770309, 14770310.
- Na+ [extracellular] + phenylalanine [cytosol] + serine [extracellular] → Na+ [cytosol] + phenylalanine [extracellular] + serine [cytosol]. transport of phenylalanine and serine (cytosol to extracellular), encoded by SLC7A5. PMID 14770309, 14770310.
- Na+ [extracellular] + phenylalanine [extracellular] + tryptophan [cytosol] → Na+ [cytosol] + phenylalanine [cytosol] + tryptophan [extracellular]. transport of phenylalanine and tryptophan (cytosol to extracellular), encoded by SLC7A6. PMID 14770309, 14770310.
- Na+ [extracellular] + phenylalanine [cytosol] + tryptophan [extracellular] → Na+ [cytosol] + phenylalanine [extracellular] + tryptophan [cytosol]. transport of phenylalanine and tryptophan (cytosol to extracellular), encoded by SLC7A5. PMID 14770309, 14770310.
- Na+ [extracellular] + phenylalanine [extracellular] + tyrosine [cytosol] → Na+ [cytosol] + phenylalanine [cytosol] + tyrosine [extracellular]. transport of phenylalanine and tyrosine (cytosol to extracellular), encoded by SLC7A6. PMID 14770309, 14770310.
- Na+ [extracellular] + phenylalanine [cytosol] + tyrosine [extracellular] → Na+ [cytosol] + phenylalanine [extracellular] + tyrosine [cytosol]. transport of phenylalanine and tyrosine (cytosol to extracellular), no gene assigned. PMID 14770309, 14770310.
- Na+ [extracellular] + phenylalanine [extracellular] + proline [cytosol] → Na+ [cytosol] + phenylalanine [cytosol] + proline [extracellular]. transport of phenylalanine and proline (cytosol to extracellular), no gene assigned. PMID 14770309, 14770310.
- Na+ [extracellular] + phenylalanine [cytosol] + threonine [extracellular] → Na+ [cytosol] + phenylalanine [extracellular] + threonine [cytosol]. transport of phenylalanine and threonine (cytosol to extracellular), encoded by SLC7A6. PMID 14770309, 14770310.
- Na+ [extracellular] + phenylalanine [extracellular] + valine [cytosol] → Na+ [cytosol] + phenylalanine [cytosol] + valine [extracellular]. transport of phenylalanine and valine (cytosol to extracellular), no gene assigned. PMID 14770309, 14770310.
- lysine [extracellular] + phenylalanine [cytosol] → lysine [cytosol] + phenylalanine [extracellular]. transport of lysine and phenylalanine (cytosol to extracellular), encoded by SLC7A9 and SLC7A6 and SLC3A1. PMID 14770309, 14770310.
- lysine [cytosol] + Na+ [extracellular] + serine [extracellular] → lysine [extracellular] + Na+ [cytosol] + serine [cytosol]. transport of lysine and serine (cytosol to extracellular), encoded by SLC7A6 or SLC3A1 or SLC7A7. PMID 14770309, 14770310.
- lysine [extracellular] + serine [cytosol] → lysine [cytosol] + serine [extracellular]. transport of lysine and serine (cytosol to extracellular), encoded by SLC7A9 and SLC7A6 and SLC3A1. PMID 14770309, 14770310.
- lysine [cytosol] + methionine [extracellular] + Na+ [extracellular] → lysine [extracellular] + methionine [cytosol] + Na+ [cytosol]. transport of lysine and methionine (cytosol to extracellular), encoded by SLC7A6. PMID 14770309, 14770310.
- lysine [extracellular] + methionine [cytosol] → lysine [cytosol] + methionine [extracellular]. transport of lysine and methionine (cytosol to extracellular), encoded by SLC7A9 and SLC7A6 and SLC3A1. PMID 14770309, 14770310.
- lysine [cytosol] + Na+ [extracellular] + tryptophan [extracellular] → lysine [extracellular] + Na+ [cytosol] + tryptophan [cytosol]. transport of lysine and tryptophan (cytosol to extracellular), encoded by SLC7A6. PMID 14770309, 14770310.
- lysine [extracellular] + tryptophan [cytosol] → lysine [cytosol] + tryptophan [extracellular]. transport of lysine and tryptophan (cytosol to extracellular), encoded by SLC7A9 and SLC7A6 and SLC3A1. PMID 14770309, 14770310.
- lysine [cytosol] + Na+ [extracellular] + phenylalanine [extracellular] → lysine [extracellular] + Na+ [cytosol] + phenylalanine [cytosol]. transport of lysine and phenylalanine (cytosol to extracellular), encoded by SLC7A6. PMID 14770309, 14770310.
- lysine [extracellular] + tyrosine [cytosol] → lysine [cytosol] + tyrosine [extracellular]. transport of lysine and tyrosine (cytosol to extracellular), encoded by SLC7A9 and SLC7A6 and SLC3A1. PMID 14770309, 14770310.
- lysine [cytosol] + Na+ [extracellular] + tyrosine [extracellular] → lysine [extracellular] + Na+ [cytosol] + tyrosine [cytosol]. transport of lysine and tyrosine (cytosol to extracellular), encoded by SLC7A6. PMID 14770309, 14770310.
- lysine [extracellular] + proline [cytosol] → lysine [cytosol] + proline [extracellular]. transport of lysine and proline (cytosol to extracellular), encoded by SLC7A9 and SLC7A6 and SLC3A1. PMID 14770309, 14770310.
- lysine [cytosol] + Na+ [extracellular] + proline [extracellular] → lysine [extracellular] + Na+ [cytosol] + proline [cytosol]. transport of lysine and proline (cytosol to extracellular), encoded by SLC7A6. PMID 14770309, 14770310.
- lysine [extracellular] + valine [cytosol] → lysine [cytosol] + valine [extracellular]. transport of lysine and valine (cytosol to extracellular), encoded by SLC7A9 and SLC7A6 and SLC3A1. PMID 14770309, 14770310.
- lysine [cytosol] + Na+ [extracellular] + valine [extracellular] → lysine [extracellular] + Na+ [cytosol] + valine [cytosol]. transport of lysine and valine (cytosol to extracellular), encoded by SLC7A6. PMID 14770309, 14770310.
- lysine [extracellular] + threonine [cytosol] → lysine [cytosol] + threonine [extracellular]. transport of lysine and threonine (cytosol to extracellular), encoded by SLC7A9 and SLC7A6 and SLC3A1. PMID 14770309, 14770310.
- lysine [cytosol] + Na+ [extracellular] + threonine [extracellular] → lysine [extracellular] + Na+ [cytosol] + threonine [cytosol]. transport of lysine and threonine (cytosol to extracellular), encoded by SLC7A6. PMID 14770309, 14770310.
- homoserine [cytosol] + lysine [extracellular] → homoserine [extracellular] + lysine [cytosol]. transport of homoserine and lysine (cytosol to extracellular), encoded by SLC7A9 and SLC7A6 and SLC3A1. PMID 14770309, 14770310.
- H+ [inner mitochondria] + lysine [cytosol] + ornithine [mitochondria] → H+ [mitochondria] + lysine [mitochondria] + ornithine [cytosol]. transport of lysine and ornithine (cytosol to mitochondria), encoded by SLC25A15 or SLC25A2. PMID 14598172.
- H+ [inner mitochondria] + lysine [mitochondria] + ornithine [cytosol] → H+ [mitochondria] + lysine [cytosol] + ornithine [mitochondria]. transport of lysine and ornithine (cytosol to mitochondria), encoded by SLC25A15 or SLC25A2. PMID 14598172.
- H+ [inner mitochondria] + histidine [mitochondria] + lysine [cytosol] → H+ [mitochondria] + histidine [cytosol] + lysine [mitochondria]. transport of histidine and lysine (cytosol to mitochondria), encoded by SLC25A2. PMID 14598172.
- H+ [cytosol] + histidine [cytosol] + lysine [mitochondria] → H+ [mitochondria] + histidine [mitochondria] + lysine [cytosol]. transport of histidine and lysine (cytosol to mitochondria), encoded by SLC25A2. PMID 14598172.
- H+ [inner mitochondria] + histidine [mitochondria] + ornithine [cytosol] → H+ [mitochondria] + histidine [cytosol] + ornithine [mitochondria]. transport of histidine and ornithine (cytosol to mitochondria), encoded by SLC25A2. PMID 14598172.
- H+ [cytosol] + histidine [cytosol] + ornithine [mitochondria] → H+ [mitochondria] + histidine [mitochondria] + ornithine [cytosol]. transport of histidine and ornithine (cytosol to mitochondria), encoded by SLC25A15 or SLC25A2. PMID 14598172.
- H+ [inner mitochondria] + histidine [mitochondria] → H+ [mitochondria] + histidine [cytosol]. transport of histidine (cytosol to mitochondria), encoded by SLC25A2. PMID 14598172, 8132483.
- H+ [inner mitochondria] + histidine [cytosol] → H+ [mitochondria] + histidine [mitochondria]. transport of histidine (cytosol to mitochondria), encoded by SLC25A2.
- Na+ [extracellular] + ornithine [cytosol] + tryptophan [extracellular] → Na+ [cytosol] + ornithine [extracellular] + tryptophan [cytosol]. transport of ornithine and tryptophan (cytosol to extracellular), encoded by SLC7A6. PMID 14770309, 14770310.
- methionine [cytosol] + ornithine [extracellular] → methionine [extracellular] + ornithine [cytosol]. transport of methionine and ornithine (cytosol to extracellular), encoded by SLC7A9 and SLC7A6 and SLC3A1. PMID 14770309, 14770310.
- methionine [extracellular] + Na+ [extracellular] + proline [cytosol] → methionine [cytosol] + Na+ [cytosol] + proline [extracellular]. transport of methionine and proline (cytosol to extracellular), encoded by SLC7A5. PMID 14770309, 14770310.
- Na+ [extracellular] + proline [extracellular] → Na+ [cytosol] + proline [cytosol]. transport of proline (cytosol to extracellular), encoded by SLC6A7 or SLC6A15 or SLC38A1 or SLC38A2 or SLC38A4 or SLC6A20. PMID 12845534, 10823827, 11452978, 15632147.
- H+ [lysosome] + proline [lysosome] ⇌ H+ [cytosol] + proline [cytosol]. Transport of L-Proline via Proton Symport, Reversible, Lysosomal (EC 1.14.11.2), encoded by SLC36A1. PMID 11390972, 11959859.
- proline [cytosol] → proline [mitochondria]. Transport of L-Proline, Mitochondrial (EC 1.5.5.2), no gene assigned.
- H+ [inner mitochondria] + proline [mitochondria] → H+ [mitochondria] + proline [cytosol]. transport of proline (cytosol to mitochondria), no gene assigned.
- glutamate [mitochondria] + proline [cytosol] → glutamate [cytosol] + proline [mitochondria]. transport of glutamate and proline (cytosol to mitochondria), no gene assigned. PMID 11004451, 8898903.
- aspartate [mitochondria] + glutamate [cytosol] + H+ [inner mitochondria] → aspartate [cytosol] + glutamate [mitochondria] + H+ [mitochondria]. transport of aspartate and glutamate (cytosol to mitochondria), encoded by SLC25A13 or SLC25A12. PMID 14598172, 18406340.
- 3-sulfinoalanine [cytosol] + aspartate [mitochondria] ⇌ 3-sulfinoalanine [mitochondria] + aspartate [cytosol]. transport of 3-sulfinoalanine and aspartate (cytosol to mitochondria), encoded by SLC25A13 or SLC25A12.
- 3-sulfinoalanine [mitochondria] + glutamate [cytosol] + H+ [inner mitochondria] → 3-sulfinoalanine [cytosol] + glutamate [mitochondria] + H+ [mitochondria]. transport of 3-sulfinoalanine and glutamate (cytosol to mitochondria), encoded by SLC25A13 or SLC25A12.
- aspartate [cytosol] → aspartate [extracellular]. transport of aspartate (cytosol to extracellular), no gene assigned.
- aspartate [extracellular] + Na+ [extracellular] → aspartate [cytosol] + Na+ [cytosol]. transport of aspartate (cytosol to extracellular), encoded by SLC1A3 or SLC1A6 or SLC1A1 or SLC1A2. PMID 10823827.
- aspartate [extracellular] + H+ [extracellular] + K+ [cytosol] + 3 Na+ [extracellular] → aspartate [cytosol] + H+ [cytosol] + K+ [extracellular] + 3 Na+ [cytosol]. transport of aspartate (cytosol to extracellular), encoded by SLC1A3 or SLC1A6 or SLC1A1 or SLC1A2 or SLC1A7. PMID 14530974.
- aspartate [extracellular] + Na+ [extracellular] + proline [cytosol] → aspartate [cytosol] + Na+ [cytosol] + proline [extracellular]. Aspartate Intake by System Asct-1 Transporter, no gene assigned. PMID 14502423, 11824937. ISBN:9780121533502 chapter 10, pages 389-391
- proline [cytosol] + serine [extracellular] ⇌ proline [extracellular] + serine [cytosol]. transport of proline and serine (cytosol to extracellular), encoded by SLC7A5. PMID 14770309, 14770310.
- proline [cytosol] + tryptophan [extracellular] ⇌ proline [extracellular] + tryptophan [cytosol]. transport of proline and tryptophan (cytosol to extracellular), encoded by SLC7A5 or ABCA1. PMID 14770309, 14770310.
- proline [cytosol] + tyrosine [extracellular] ⇌ proline [extracellular] + tyrosine [cytosol]. transport of proline and tyrosine (cytosol to extracellular), encoded by SLC7A5. PMID 14770309, 14770310.
- proline [cytosol] + valine [extracellular] ⇌ proline [extracellular] + valine [cytosol]. transport of proline and valine (cytosol to extracellular), encoded by SLC7A5. PMID 14770309, 14770310.
- proline [cytosol] + threonine [extracellular] ⇌ proline [extracellular] + threonine [cytosol]. transport of proline and threonine (cytosol to extracellular), no gene assigned. PMID 14770309, 14770310.
- Na+ [extracellular] + proline [extracellular] + serine [cytosol] → Na+ [cytosol] + proline [cytosol] + serine [extracellular]. transport of proline and serine (cytosol to extracellular), no gene assigned. PMID 14770309, 14770310.
- proline [cytosol] → proline [extracellular]. transport of proline (cytosol to extracellular), encoded by SLC7A8 or SLC36A1 or SLC43A1 or SLC7A7. PMID 12930836, 16288981, 911815, 10049700, 10574970, 11389679, 11557028, 11564694, 12824232, 14574404.
- Na+ [extracellular] + proline [extracellular] + tryptophan [cytosol] → Na+ [cytosol] + proline [cytosol] + tryptophan [extracellular]. transport of proline and tryptophan (cytosol to extracellular), no gene assigned. PMID 14770309, 14770310.
- H+ [inner mitochondria] + proline [cytosol] → H+ [mitochondria] + proline [mitochondria]. transport of proline (cytosol to mitochondria), no gene assigned. PMID 11004451.
- Na+ [extracellular] + proline [cytosol] + serine [extracellular] → Na+ [cytosol] + proline [extracellular] + serine [cytosol]. transport of proline and serine (cytosol to extracellular), encoded by SLC7A5. PMID 14770309, 14770310.
- Na+ [extracellular] + proline [extracellular] + valine [cytosol] → Na+ [cytosol] + proline [cytosol] + valine [extracellular]. transport of proline and valine (cytosol to extracellular), no gene assigned. PMID 14770309, 14770310.
- Na+ [extracellular] + proline [cytosol] + tryptophan [extracellular] → Na+ [cytosol] + proline [extracellular] + tryptophan [cytosol]. transport of proline and tryptophan (cytosol to extracellular), encoded by SLC7A5. PMID 14770309, 14770310.
- Na+ [extracellular] + proline [extracellular] + threonine [cytosol] → Na+ [cytosol] + proline [cytosol] + threonine [extracellular]. transport of proline and threonine (cytosol to extracellular), no gene assigned. PMID 14770309, 14770310.
- Na+ [extracellular] + proline [cytosol] + tyrosine [extracellular] → Na+ [cytosol] + proline [extracellular] + tyrosine [cytosol]. transport of proline and tyrosine (cytosol to extracellular), no gene assigned. PMID 14770309, 14770310.
- homoserine [cytosol] + Na+ [extracellular] + proline [extracellular] → homoserine [extracellular] + Na+ [cytosol] + proline [cytosol]. transport of homoserine and proline (cytosol to extracellular), no gene assigned. PMID 14770309, 14770310.
- Na+ [extracellular] + proline [cytosol] + valine [extracellular] → Na+ [cytosol] + proline [extracellular] + valine [cytosol]. transport of proline and valine (cytosol to extracellular), no gene assigned. PMID 14770309, 14770310.
- Na+ [extracellular] + ornithine [cytosol] + proline [extracellular] → Na+ [cytosol] + ornithine [extracellular] + proline [cytosol]. transport of ornithine and proline (cytosol to extracellular), encoded by SLC7A6. PMID 14770309, 14770310.
- ornithine [extracellular] + tryptophan [cytosol] → ornithine [cytosol] + tryptophan [extracellular]. transport of ornithine and tryptophan (cytosol to extracellular), encoded by SLC7A9 and SLC7A6 and SLC3A1. PMID 14770309, 14770310.
- Na+ [extracellular] + ornithine [cytosol] + phenylalanine [extracellular] → Na+ [cytosol] + ornithine [extracellular] + phenylalanine [cytosol]. transport of ornithine and phenylalanine (cytosol to extracellular), encoded by SLC7A6. PMID 14770309, 14770310.
- ornithine [extracellular] + phenylalanine [cytosol] → ornithine [cytosol] + phenylalanine [extracellular]. transport of ornithine and phenylalanine (cytosol to extracellular), encoded by SLC7A9 and SLC7A6 and SLC3A1. PMID 14770309, 14770310.
- Na+ [extracellular] + ornithine [cytosol] + tyrosine [extracellular] → Na+ [cytosol] + ornithine [extracellular] + tyrosine [cytosol]. transport of ornithine and tyrosine (cytosol to extracellular), encoded by SLC7A6. PMID 14770309, 14770310.
- ornithine [extracellular] + tyrosine [cytosol] → ornithine [cytosol] + tyrosine [extracellular]. transport of ornithine and tyrosine (cytosol to extracellular), encoded by SLC7A9 and SLC7A6 and SLC3A1. PMID 14770309, 14770310.
- cysteine [extracellular] + Na+ [extracellular] + ornithine [cytosol] → cysteine [cytosol] + Na+ [cytosol] + ornithine [extracellular]. transport of cysteine and ornithine (cytosol to extracellular), encoded by SLC7A6. PMID 14770309, 14770310.
- ornithine [extracellular] + proline [cytosol] → ornithine [cytosol] + proline [extracellular]. transport of ornithine and proline (cytosol to extracellular), encoded by SLC7A9 and SLC7A6 and SLC3A1. PMID 14770309, 14770310.
- Na+ [extracellular] + ornithine [cytosol] + valine [extracellular] → Na+ [cytosol] + ornithine [extracellular] + valine [cytosol]. transport of ornithine and valine (cytosol to extracellular), encoded by SLC7A6. PMID 14770309, 14770310.
- asparagine [cytosol] + ornithine [extracellular] → asparagine [extracellular] + ornithine [cytosol]. transport of asparagine and ornithine (cytosol to extracellular), encoded by SLC7A9 and SLC7A6 and SLC3A1. PMID 14770309, 14770310.
- Na+ [extracellular] + ornithine [cytosol] + threonine [extracellular] → Na+ [cytosol] + ornithine [extracellular] + threonine [cytosol]. transport of ornithine and threonine (cytosol to extracellular), encoded by SLC7A6. PMID 14770309, 14770310.
- ornithine [extracellular] + valine [cytosol] → ornithine [cytosol] + valine [extracellular]. transport of ornithine and valine (cytosol to extracellular), encoded by SLC7A9 and SLC7A6 and SLC3A1. PMID 14770309, 14770310.
- valine [cytosol] ⇌ valine [extracellular]. transport of valine (cytosol to extracellular), encoded by (SLC7A8 and SLC3A2) or SLC7A5 or SLC36A1 or SLC43A1 or SLC7A7 or SLC43A2. PMID 12930836, 16288981, 911815, 10049700, 10574970, 11389679, 11557028, 11564694, 12824232, 14574404.
- Na+ [extracellular] + valine [extracellular] → Na+ [cytosol] + valine [cytosol]. transport of valine (cytosol to extracellular), encoded by SLC6A15 or SLC6A19. PMID 12930836, 17322374.
- valine [cytosol] ⇌ valine [mitochondria]. Valine Reversible Mitochondrial Transport, no gene assigned. PMID 11004451.
- H+ [inner mitochondria] + valine [cytosol] → H+ [mitochondria] + valine [mitochondria]. transport of valine (cytosol to mitochondria), no gene assigned.
- serine [cytosol] + valine [extracellular] ⇌ serine [extracellular] + valine [cytosol]. transport of serine and valine (cytosol to extracellular), encoded by SLC7A5. PMID 14770309, 14770310.
- serine [cytosol] + tryptophan [extracellular] ⇌ serine [extracellular] + tryptophan [cytosol]. transport of serine and tryptophan (cytosol to extracellular), encoded by SLC7A5. PMID 14770309, 14770310.
- serine [cytosol] + threonine [extracellular] ⇌ serine [extracellular] + threonine [cytosol]. transport of serine and threonine (cytosol to extracellular), encoded by SLC7A5. PMID 14770309, 14770310.
- Na+ [extracellular] + serine [extracellular] + tryptophan [cytosol] → Na+ [cytosol] + serine [cytosol] + tryptophan [extracellular]. transport of serine and tryptophan (cytosol to extracellular), encoded by SLC7A6 or SLC7A5. PMID 14770309, 14770310.
- Na+ [extracellular] + serine [cytosol] + tryptophan [extracellular] → Na+ [cytosol] + serine [extracellular] + tryptophan [cytosol]. transport of serine and tryptophan (cytosol to extracellular), encoded by SLC7A5. PMID 14770309, 14770310.
- Na+ [extracellular] + serine [extracellular] + tyrosine [cytosol] → Na+ [cytosol] + serine [cytosol] + tyrosine [extracellular]. transport of serine and tyrosine (cytosol to extracellular), encoded by SLC7A5. PMID 14770309, 14770310.
- Na+ [extracellular] + serine [cytosol] + tyrosine [extracellular] → Na+ [cytosol] + serine [extracellular] + tyrosine [cytosol]. transport of serine and tyrosine (cytosol to extracellular), encoded by SLC7A6. PMID 14770309, 14770310.
- Na+ [extracellular] + serine [extracellular] + valine [cytosol] → Na+ [cytosol] + serine [cytosol] + valine [extracellular]. transport of serine and valine (cytosol to extracellular), encoded by SLC7A5. PMID 14770309, 14770310.
- Na+ [extracellular] + serine [cytosol] + threonine [extracellular] → Na+ [cytosol] + serine [extracellular] + threonine [cytosol]. transport of serine and threonine (cytosol to extracellular), encoded by SLC7A6 or SLC1A5 or SLC1A4. PMID 14770309, 14770310.
- Na+ [extracellular] + serine [extracellular] + threonine [cytosol] → Na+ [cytosol] + serine [cytosol] + threonine [extracellular]. transport of serine and threonine (cytosol to extracellular), encoded by SLC1A5 or SLC1A4. PMID 14770309, 14770310.
- cystine [extracellular] + serine [cytosol] → cystine [cytosol] + serine [extracellular]. transport of cystine and serine (cytosol to extracellular), encoded by SLC7A9 and SLC7A6 and SLC3A1.
- H+ [extracellular] + serine [extracellular] → H+ [cytosol] + serine [cytosol]. transport of serine (cytosol to extracellular), encoded by SLC36A1 or SLC36A3 or SLC36A2. PMID 12748860.